Pyruvate Metabolism in Homo sapiens
Subsystem of Homo sapiens (SystemsBioinformatics/ecmtool), a genome-scale metabolic model of Homo sapiens. It holds 4 reactions and 3 genes.

1. Malic enzyme (NADP), EC 1.1.1.40
   L-Malate + NADP+ => CO2 + NADPH + Pyruvate  (cytosol)
   Genes: ME1 [Me1_AT1]

2. Methylglyoxal synthase, EC 4.2.3.3
   Dihydroxyacetone phosphate => Methylglyoxal + Phosphate  (cytosol)

3. Lactoylglutathione lyase, EC 4.4.1.5
   Reduced glutathione + Methylglyoxal => (R)-S-Lactoylglutathione  (cytosol)
   Genes: GLO1 [Glo1_AT1]

4. Hydroxyacylglutathione hydrolase, EC 3.1.2.6
   H2O + (R)-S-Lactoylglutathione => Reduced glutathione + H+ + D-Lactate  (cytosol)
   Genes: HAGH [Hagh_AT1]